One subsystem of AGORA2 Klebsiella pneumoniae subsp pneumoniae ST258 K26BO, a genome-scale metabolic model of Klebsiella pneumoniae subsp pneumoniae ST258 K26BO, version 2.01: 30 reactions and 21 genes.
Reactions are grouped by the subsystem they have in other AGORA2 strains.

reaction | equation | compartment | EC | gene rule | PMID
Cobinamide adenyltransferase | ATP + Cobinamide + H+ <=> Adenosyl cobinamide + triphosphate(5-) | cytoplasm | 2.5.1.17 | BN426_RS24770 | -
adenosylcobinamide amidohydrolase | adenosyl-cobyric acid + 1-Aminopropan-2-ol <=> Adenosyl cobinamide + H2O | cytoplasm | 3.5.1.90 | WP_002898593.1 | -
Adenosyl cobinamide kinase | Adenosyl cobinamide + ATP => Adenosyl cobinamide phosphate + ADP + H+ | cytoplasm | 2.7.1.156 | BN426_RS17235 or WP_002888368.1 or BN426_RS06035 | -
Adenosyl cobinamide phosphate guanyltransferase | Adenosyl cobinamide phosphate + GTP + H+ => Adenosine-GDP-cobinamide + Diphosphate | cytoplasm | 2.7.1.156 | BN426_RS17235 | -
Adenosylcobalamin 5-phosphate synthase | Adenosine-GDP-cobinamide + N1-(alpha-D-ribosyl)-5,6-dimethylbenzimidazole => Adenosylcobalamin + GMP + H+ | cytoplasm | 3.1.3.73 | BN426_RS07205 | -
cob(I)alamin adenosyltransferase | ATP + Cob(I)alamin + H+ <=> Adenosylcobalamin + triphosphate(5-) | cytoplasm | 2.5.1.17 | - | -
Adenosyl cobinamide kinase (GTP) | Adenosyl cobinamide + GTP => Adenosyl cobinamide phosphate + GDP + H+ | cytoplasm | 2.7.1.156 | BN426_RS17235 or BN426_RS06035 or WP_002888368.1 | -
NADH cobIIalamin oxidoreductase | 2 Cob(I)alamin + H+ + NAD+ <=> 2 Cob(II)alamin + NADH | cytoplasm | 1.16.1.4 | BN426_RS05830 | -
precorrin-2 C20-methyltransferase | S-Adenosyl-L-methionine + cobalt-precorrin 2 => S-Adenosyl-L-homocysteine + cobalt-precorrin 3 + H+ | cytoplasm | 2.1.1.130 | BN426_RS17205 | -
S adenosyl L methionine precorrin 1 C methyltransferase | S-Adenosyl-L-methionine + Precorrin 1 <=> S-Adenosyl-L-homocysteine + dihydrosirohydrochlorin | cytoplasm | - | BN426_RS17510 or BN426_RS08340 | -
S adenosyl L methionine uroporphyrinogen III C methyltransferase | S-Adenosyl-L-methionine + Uroporphyrinogen III <=> S-Adenosyl-L-homocysteine + H+ + Precorrin 1 | cytoplasm | - | BN426_RS08340 or BN426_RS17510 | -
precorrin-2 C20-methyltransferase | S-Adenosyl-L-methionine + dihydrosirohydrochlorin => S-Adenosyl-L-homocysteine + H+ + Precorrin 3 A | cytoplasm | 2.1.1.130 | BN426_RS17205 | -
sirohydrochlorin dehydrogenase (NAD) | dihydrosirohydrochlorin + NAD+ => H+ + NADH + sirohydrochlorin | cytoplasm | 1.3.1.76, 2.1.1.107 | - | -
sirohydrochlorin ferrochelatase | Fe2+ + sirohydrochlorin => 3 H+ + Siroheme | cytoplasm | 2.1.1.107, 1.3.1.76, 4.99.1.4 | BN426_RS08340 or BN426_RS17510 | -
precorrin-4 C11-methyltransferase | S-Adenosyl-L-methionine + cobalt-precorrin 4 => S-Adenosyl-L-homocysteine + cobalt-precorrin 5 + H+ | cytoplasm | 2.1.1.133 | - | -
precorrin-5 C1-methyltransferase | S-Adenosyl-L-methionine + cobalt-precorrin 5 + H2O => Acetaldehyde + S-Adenosyl-L-homocysteine + cobalt-precorrin 6 + H+ | cytoplasm | 2.1.1.- | - | -
precorrin-8X methylmutase | cobalt-precorrin 8 <=> Cobyrinate | cytoplasm | 5.4.1.2 | BN426_RS22290 or BN426_RS03710 | -
Cob(II)yrinate a,c-diamide synthase (glutamine-hydrolysing) | 2 ATP + Cobyrinate + 2 L-glutamine + H2O => 2 ADP + Cob(II)yrinate a,c diamide + 2 L-glutamate + H+ + Diphosphate | cytoplasm | 6.3.1.- | WP_002915727.1 | -
cob(II)yrinic acid a,c-diamide reductase | 2 Cob(II)yrinate a,c diamide + NADH => 2 Cob(I)yrinate a,c diamide + H+ + NAD+ | cytoplasm | 1.16.8.1 | - | -
cob(I)yrinic acid a,c-diamide adenosyltransferase | ATP + Cob(I)yrinate a,c diamide + H+ => Adenosyl cobyrinate diamide + triphosphate(5-) | cytoplasm | 2.5.1.17 | BN426_RS24770 | -
adenosylcobyric acid synthase (glutamine-hydrolysing) | Adenosyl cobyrinate diamide + 4 ATP + 4 L-glutamine + 4 H2O => adenosyl-cobyric acid + 4 ADP + 4 L-glutamate + 4 H+ + 4 phosphate | cytoplasm | 6.3.5.10 | BN426_RS17230 | -
adenosylcobinamide-phosphate synthase | adenosyl-cobyric acid + 1-Aminopropan-2-ol + ATP => Adenosyl cobinamide + ADP + H+ + phosphate | cytoplasm | 6.3.1.10 | BN426_RS22285 | -
adenosylcobinamide-phosphate synthase | adenosyl-cobyric acid + D-1-Aminopropan-2-ol O-phosphate + ATP => Adenosyl cobinamide phosphate + ADP + H+ + phosphate | cytoplasm | 6.3.1.10 | BN426_RS22285 | -
Oxygen Independent coproporphyrinogen-III oxidase | 2 S-Adenosyl-L-methionine + Coproporphyrinogen III => 2 CO2 + 2 5-Deoxyadenosine + 2 L-methionine + Protoporphyrinogen IX | cytoplasm | 1.3.99.22 | BN426_RS06465 | -
protoporphyrinogen oxidase (anaerobic) | 3 Fumarate + Protoporphyrinogen IX => Protoporphyrin + 3 Succinate | cytoplasm | 1.3.3.4 | BN426_RS21635 | -
L threonine kinase | ATP + L-threonine => ADP + H+ + L-Threonine O-3-phosphate | cytoplasm | 2.7.1.177 | - | -
threonine-phosphate decarboxylase | H+ + L-Threonine O-3-phosphate => D-1-Aminopropan-2-ol O-phosphate + CO2 | cytoplasm | 4.1.1.81 | BN426_RS05800 or WP_002885684.1 | -
precorrin-8X methylmutase | H+ + Precorrin 8 => Hydrogenobyrinate | cytoplasm | 5.4.1.2 | BN426_RS22290 or BN426_RS03710 | -
Hydrogenobyrinate  <=> Hydrogenobyrinate a,c diamide | 2 ATP + 2 L-glutamine + H2O + Hydrogenobyrinate => 2 ADP + 2 L-glutamate + H+ + Hydrogenobyrinate a,c diamide + Diphosphate | cytoplasm | 6.3.5.9, 6.3.5.11 | WP_002915727.1 | -
alpha-ribazole 5-phosphate phosphatase | N1-(5-Phospho-alpha-D-ribosyl)-5,6-dimethylbenzimidazole + H2O => phosphate + N1-(alpha-D-ribosyl)-5,6-dimethylbenzimidazole | cytoplasm | 3.1.3.- | BN426_RS03880 or WP_002894359.1 | -

Subsystem: Vitamin B12 metabolism